Pathway: Valine, leucine and isoleucine degradation - Xanthomonas citri pv. citri MN11
KEGG pathway xcr00280
Organism: Xanthomonas citri pv. citri MN11 (Prokaryotes > Bacteria > other Gammaproteobacteria > Xanthomonas)
The steps and any description are KEGG's general ones. This genome's genes are matched to them by orthology.
Class: Metabolism > Amino acid metabolism

## Leucine degradation, leucine => acetoacetate + acetyl-CoA (module M00036, complete in this genome)
Step 1: L-Leucine <=> 4-Methyl-2-oxopentanoate. L-Leucine + 2-Oxoglutarate <=> 4-Methyl-2-oxopentanoate + L-Glutamate (R01090, EC 2.6.1.42). Catalysed by branched-chain amino acid aminotransferase: J163_01049.
Step 2: 4-Methyl-2-oxopentanoate + Enzyme N6-(lipoyl)lysine => [Dihydrolipoyllysine-residue (2-methylpropanoyl)transferase] S-(3-methylbutanoyl)dihydrolipoyllysine. 4-Methyl-2-oxopentanoate + Thiamin diphosphate <=> 3-Methyl-1-hydroxybutyl-ThPP + CO2 (R07601, EC 1.2.4.4). Catalysed by 2-oxoisovalerate dehydrogenase E1 component subunit alpha: J163_00566; 2-oxoisovalerate dehydrogenase E1 component subunit beta: J163_00565. Then: 3-Methyl-1-hydroxybutyl-ThPP + Enzyme N6-(lipoyl)lysine <=> [Dihydrolipoyllysine-residue (2-methylpropanoyl)transferase] S-(3-methylbutanoyl)dihydrolipoyllysine + Thiamin diphosphate (R07602, EC 1.2.4.4). Catalysed by 2-oxoisovalerate dehydrogenase E1 component subunit alpha: J163_00566; 2-oxoisovalerate dehydrogenase E1 component subunit beta: J163_00565.
Step 3: [Dihydrolipoyllysine-residue (2-methylpropanoyl)transferase] S-(3-methylbutanoyl)dihydrolipoyllysine => 3-Methylbutanoyl-CoA + Enzyme N6-(dihydrolipoyl)lysine. 3-Methylbutanoyl-CoA + Enzyme N6-(dihydrolipoyl)lysine <=> CoA + [Dihydrolipoyllysine-residue (2-methylpropanoyl)transferase] S-(3-methylbutanoyl)dihydrolipoyllysine (R04097, EC 2.3.1.168). Catalysed by 2-oxoisovalerate dehydrogenase E2 component (dihydrolipoyl transacylase): J163_00563.
Step 4: Enzyme N6-(dihydrolipoyl)lysine => Enzyme N6-(lipoyl)lysine. Enzyme N6-(dihydrolipoyl)lysine + NAD+ <=> Enzyme N6-(lipoyl)lysine + NADH + H+ (R07618, EC 1.8.1.4). Catalysed by dihydrolipoyl dehydrogenase: J163_01681, J163_03816.
Step 5: From the product of step 3: 3-Methylbutanoyl-CoA => 3-Methylcrotonyl-CoA. 3-Methylbutanoyl-CoA + FAD <=> 3-Methylcrotonyl-CoA + FADH2 (R04095, EC 1.3.8.4). Catalysed by isovaleryl-CoA dehydrogenase: J163_00380.
Step 6: 3-Methylcrotonyl-CoA => 3-Methylglutaconyl-CoA. ATP + 3-Methylcrotonyl-CoA + HCO3- <=> ADP + Orthophosphate + 3-Methylglutaconyl-CoA (R04138, EC 6.4.1.4). Catalysed by 3-methylcrotonyl-CoA carboxylase alpha subunit: J163_00378; 3-methylcrotonyl-CoA carboxylase beta subunit: J163_00379.
Step 7: 3-Methylglutaconyl-CoA <=> (S)-3-Hydroxy-3-methylglutaryl-CoA. (S)-3-Hydroxy-3-methylglutaryl-CoA <=> 3-Methylglutaconyl-CoA + H2O (R02085, EC 4.2.1.18). Catalysed by methylglutaconyl-CoA hydratase: J163_01997.
Step 8: (S)-3-Hydroxy-3-methylglutaryl-CoA => Acetoacetate. (S)-3-Hydroxy-3-methylglutaryl-CoA <=> Acetyl-CoA + Acetoacetate (R01360, EC 4.1.3.4). Catalysed by hydroxymethylglutaryl-CoA lyase: J163_01995.

## Further reactions
  L-Leucine <=> 4-Methyl-2-oxopentanoate. L-Leucine + H2O + NAD+ <=> 4-Methyl-2-oxopentanoate + Ammonia + NADH + H+ (R01088, EC 1.4.1.9). Catalysed by leucine dehydrogenase: J163_01491.
  3-Methyl-2-oxobutanoic acid + Thiamin diphosphate => 2-Methyl-1-hydroxypropyl-ThPP. 3-Methyl-2-oxobutanoic acid + Thiamin diphosphate <=> 2-Methyl-1-hydroxypropyl-ThPP + CO2 (R07599, EC 1.2.4.4). Catalysed by 2-oxoisovalerate dehydrogenase E1 component subunit alpha: J163_00566; 2-oxoisovalerate dehydrogenase E1 component subunit beta: J163_00565.
  2-Methyl-1-hydroxypropyl-ThPP + Enzyme N6-(lipoyl)lysine <=> [Dihydrolipoyllysine-residue (2-methylpropanoyl)transferase] S-(2-methylpropanoyl)dihydrolipoyllysine + Thiamin diphosphate (R07600, EC 1.2.4.4). Catalysed by 2-oxoisovalerate dehydrogenase E1 component subunit alpha: J163_00566; 2-oxoisovalerate dehydrogenase E1 component subunit beta: J163_00565.
  (S)-3-Methyl-2-oxopentanoic acid + Thiamin diphosphate => 2-Methyl-1-hydroxybutyl-ThPP. (S)-3-Methyl-2-oxopentanoic acid + Thiamin diphosphate <=> 2-Methyl-1-hydroxybutyl-ThPP + CO2 (R07603, EC 1.2.4.4). Catalysed by 2-oxoisovalerate dehydrogenase E1 component subunit alpha: J163_00566; 2-oxoisovalerate dehydrogenase E1 component subunit beta: J163_00565.
  Enzyme N6-(lipoyl)lysine + 2-Methyl-1-hydroxybutyl-ThPP => [Dihydrolipoyllysine-residue (2-methylpropanoyl)transferase] S-(2-methylbutanoyl)dihydrolipoyllysine + Thiamin diphosphate. 2-Methyl-1-hydroxybutyl-ThPP + Enzyme N6-(lipoyl)lysine <=> [Dihydrolipoyllysine-residue (2-methylpropanoyl)transferase] S-(2-methylbutanoyl)dihydrolipoyllysine + Thiamin diphosphate (R07604, EC 1.2.4.4). Catalysed by 2-oxoisovalerate dehydrogenase E1 component subunit alpha: J163_00566; 2-oxoisovalerate dehydrogenase E1 component subunit beta: J163_00565.
  [Dihydrolipoyllysine-residue (2-methylpropanoyl)transferase] S-(2-methylbutanoyl)dihydrolipoyllysine => (S)-2-Methylbutanoyl-CoA + Enzyme N6-(dihydrolipoyl)lysine. (S)-2-Methylbutanoyl-CoA + Enzyme N6-(dihydrolipoyl)lysine <=> CoA + [Dihydrolipoyllysine-residue (2-methylpropanoyl)transferase] S-(2-methylbutanoyl)dihydrolipoyllysine (R03174, EC 2.3.1.168). Catalysed by 2-oxoisovalerate dehydrogenase E2 component (dihydrolipoyl transacylase): J163_00563.
  2-Methylbut-2-enoyl-CoA => (2S,3S)-3-Hydroxy-2-methylbutanoyl-CoA. (2S,3S)-3-Hydroxy-2-methylbutanoyl-CoA <=> 2-Methylbut-2-enoyl-CoA + H2O (R04204, EC 4.2.1.17). Catalysed by 3-hydroxyacyl-CoA dehydrogenase / enoyl-CoA hydratase / 3-hydroxybutyryl-CoA epimerase: J163_01458.
  (2S,3S)-3-Hydroxy-2-methylbutanoyl-CoA <=> 2-Methylacetoacetyl-CoA. (2S,3S)-3-Hydroxy-2-methylbutanoyl-CoA + NAD+ <=> 2-Methylacetoacetyl-CoA + NADH + H+ (R04203, EC 1.1.1.35). Catalysed by 3-hydroxyacyl-CoA dehydrogenase / enoyl-CoA hydratase / 3-hydroxybutyryl-CoA epimerase: J163_01458.
  2-Methylacetoacetyl-CoA => Propanoyl-CoA + Acetyl-CoA. Propanoyl-CoA + Acetyl-CoA <=> CoA + 2-Methylacetoacetyl-CoA (R00927, EC 2.3.1.16). Catalysed by acetyl-CoA acyltransferase: J163_02159.
  Acetyl-CoA <=> Acetoacetyl-CoA. 2 Acetyl-CoA <=> CoA + Acetoacetyl-CoA (R00238, EC 2.3.1.16, 2.3.1.9). Catalysed by acetyl-CoA C-acetyltransferase: J163_00327, J163_01489; acetyl-CoA acyltransferase: J163_02159.
  [Dihydrolipoyllysine-residue (2-methylpropanoyl)transferase] S-(2-methylpropanoyl)dihydrolipoyllysine => 2-Methylpropanoyl-CoA + Enzyme N6-(dihydrolipoyl)lysine. 2-Methylpropanoyl-CoA + Enzyme N6-(dihydrolipoyl)lysine <=> CoA + [Dihydrolipoyllysine-residue (2-methylpropanoyl)transferase] S-(2-methylpropanoyl)dihydrolipoyllysine (R02662, EC 2.3.1.168). Catalysed by 2-oxoisovalerate dehydrogenase E2 component (dihydrolipoyl transacylase): J163_00563.
  2-Methylprop-2-enoyl-CoA => (S)-3-Hydroxyisobutyryl-CoA. 2-Methylprop-2-enoyl-CoA + H2O <=> (S)-3-Hydroxyisobutyryl-CoA (R04224, EC 4.2.1.17). Catalysed by 3-hydroxyacyl-CoA dehydrogenase / enoyl-CoA hydratase / 3-hydroxybutyryl-CoA epimerase: J163_01458.
  (S)-3-Hydroxyisobutyrate <=> (S)-Methylmalonate semialdehyde. (S)-3-Hydroxyisobutyrate + NAD+ <=> (S)-Methylmalonate semialdehyde + NADH + H+ (R05066, EC 1.1.1.31). Catalysed by 3-hydroxyisobutyrate dehydrogenase: J163_02430, J163_01456.
  (S)-Methylmalonate semialdehyde => Methylmalonate. (S)-Methylmalonate semialdehyde + NAD+ + H2O <=> Methylmalonate + NADH + H+ (R03869, EC 1.2.1.3). Catalysed by aldehyde dehydrogenase (NAD+): J163_04370, J163_01005.
  3-Methylcrotonyl-CoA <=> 3-Hydroxyisovaleryl-CoA. 3-Hydroxyisovaleryl-CoA <=> 3-Methylcrotonyl-CoA + H2O (R04137, EC 4.2.1.17). Catalysed by 3-hydroxyacyl-CoA dehydrogenase / enoyl-CoA hydratase / 3-hydroxybutyryl-CoA epimerase: J163_01458.
  Acetoacetate <=> Acetoacetyl-CoA. Succinyl-CoA + Acetoacetate <=> Succinate + Acetoacetyl-CoA (R00410, EC 2.8.3.5). Catalysed by 3-oxoacid CoA-transferase subunit A: J163_03735; 3-oxoacid CoA-transferase subunit B: J163_03734.
  L-Valine <=> 3-Methyl-2-oxobutanoic acid. L-Valine + 2-Oxoglutarate <=> 3-Methyl-2-oxobutanoic acid + L-Glutamate (R01214, EC 2.6.1.42). Catalysed by branched-chain amino acid aminotransferase: J163_01049.
  L-Valine <=> 3-Methyl-2-oxobutanoic acid. L-Valine + H2O + NAD+ <=> 3-Methyl-2-oxobutanoic acid + Ammonia + NADH + H+ (R01434, EC 1.4.1.9). Catalysed by leucine dehydrogenase: J163_01491.
  2-Methyl-3-oxopropanoate => Propanoyl-CoA. 2-Methyl-3-oxopropanoate + CoA + NAD+ <=> Propanoyl-CoA + CO2 + NADH + H+ (R00922, EC 1.2.1.27). Catalysed by malonate-semialdehyde dehydrogenase (acetylating) / methylmalonate-semialdehyde dehydrogenase: J163_01452.
  L-Isoleucine <=> (S)-3-Methyl-2-oxopentanoic acid. L-Isoleucine + 2-Oxoglutarate <=> (S)-3-Methyl-2-oxopentanoic acid + L-Glutamate (R02199, EC 2.6.1.42). Catalysed by branched-chain amino acid aminotransferase: J163_01049.
  L-3-Aminoisobutanoate <=> (S)-Methylmalonate semialdehyde. L-Alanine + (S)-Methylmalonate semialdehyde <=> Pyruvate + L-3-Aminoisobutanoate (R04187, EC 2.6.1.18). Catalysed by beta-alanine--pyruvate transaminase: J163_02649.

## Modules complete in this genome
  Leucine degradation, leucine => acetoacetate + acetyl-CoA (M00036)
